Model Exported from COBRA Toolbox (FLAGlab/MetaPeNTACore): chlorophyll cycle
Organism: an organism or community that the file does not name
6 reactions and 5 genes.
The model file names no subsystems; reactions are grouped by the subsystem or pathway that their identifiers have in BiGG, VMH, KEGG or MetaCyc, so a group may be only a fragment of its pathway.

1. 7-hydroxymethyl chlorophyll a reductase, EC 1.17.7.2
   2 H+ + 2 a reduced ferredoxin [iron-sulfur] cluster + 71-hydroxychlorophyll a → H2O + 2 an oxidized ferredoxin [iron-sulfur] cluster + chlorophyll a  (cytosol)
   Genes: G_PHVUL.007G238800 [PHVUL.007G238800]

2. chlorophyllide-a:phytyl-diphosphate phytyltransferase, EC 2.5.1.62
   diphosphate + chlorophyll a → H+ + phytyl diphosphate + chlorophyllide a  (cytosol)
   Genes: G_PHVUL.008G096500 [PHVUL.008G096500]

3. rxn11737
   H+ + NADPH + oxygen + chlorophyllide a → H2O + NADP+ + 71-hydroxychlorophyllide a  (cytosol)
   Genes: G_PHVUL.L001769 [PHVUL.L001769] or G_PHVUL.008G161000 [PHVUL.008G161000] or G_PHVUL.008G167850 [PHVUL.008G167850]

4. rxn11738
   H+ + NADPH + oxygen + 71-hydroxychlorophyllide a → H2O + NADP+ + 71-dihydroxychlorophyllide a  (cytosol)
   Genes: G_PHVUL.L001769 [PHVUL.L001769] or G_PHVUL.008G161000 [PHVUL.008G161000] or G_PHVUL.008G167850 [PHVUL.008G167850]

5. RXN-18400
   71-dihydroxychlorophyllide a → H2O + chlorophyllide b  (cytosol)

6. RXN-7674, EC 2.5.1.62
   2 H+ + chlorophyllide b + phytyl diphosphate → diphosphate + chlorophyll b  (cytosol)

Genes: G_PHVUL.007G238800, G_PHVUL.L001769, G_PHVUL.008G161000, G_PHVUL.008G167850, G_PHVUL.008G096500